One subsystem of Staphylococcus aureus subsp. aureus JH9 SEED model (ModelSEED/ProjectNotebooks), a genome-scale metabolic model of Staphylococcus aureus subsp. aureus JH9: 4 reactions and 3 genes.

1. (R,R)-Butane-2,3-diol:NAD+ oxidoreductase, EC 1.1.1.4
   NAD + BDOH <-> NADH + H+ + ACTN  (cytosol)
   Genes: peg.1208

2. Acetoin:NAD+ oxidoreductase, EC 1.1.1.5
   NAD + ACTN <-> NADH + H+ + DTYL  (cytosol)
   Genes: peg.1208

3. 2-Acetolactate pyruvate-lyase (carboxylating), EC 2.2.1.6
   TPP + ALCTT <-> Pyruvate + 2-Hydroxyethyl-ThPP  (cytosol)
   Genes: peg.1227 and peg.1228

4. pyruvate:thiamin diphosphate acetaldehydetransferase, EC 1.2.4.1
   Pyruvate + TPP + H+ -> CO2 + 2-Hydroxyethyl-ThPP  (cytosol)
   Genes: peg.1227 and peg.1228

Subsystem: Acetoin, butanediol metabolism